Organism: Mus musculus
Category: Metabolite Pathway / Metabolic

Summary:
A triglyceride (TG, triacylglycerol, TAG, or triacylglyceride) is an ester derived from glycerol and three fatty acids. Triglycerides are the main constituents of body fat in humans and other animals, as well as vegetable fat. They are also present in the blood to enable the bidirectional transference of adipose fat and blood glucose from the liver, and are a major component of human skin oils. (Wikipedia) De novo biosynthesis of triglycerides is also known as the phosphatidic acid pathway, and it is mainly associated with the liver and adipose tissue. All membrane-localized enzymes are coloured dark green in the image. First, dihydroxyacetone phosphate (or glycerone phosphate) from glycolysis is used by the cytosolic enzyme glycerol-3-phosphate dehydrogenase [NAD(+)] to synthesize sn-glycerol 3-phosphate. Second, the mitochondrial outer membrane enzyme glycerol-3-phosphate acyltransferase esterifies an acyl-group to the sn-1 position of sn-glycerol 3-phosphate to form 1-acyl-sn-glycerol 3-phosphate (lysophosphatidic acid or LPA). The next three steps are localized to the endoplasmic reticulum membrane. The enzyme 1-acyl-sn-glycerol-3-phosphate acyltransferase converts LPA into phosphatidic acid (1,2-diacyl-sn-glycerol 3-phosphate) by esterifying an acyl-group to the sn-2 position of the glycerol backbone. Next, magnesium-dependent phosphatidate phosphatase catalyzes the conversion of phosphatidic acid into diacylglycerol. Last, the enzyme diacylglycerol O-acyltransferase synthesizes triacylglycerol from diacylglycerol and a fatty acyl-CoA.

Proteins:
Glycerol-3-phosphate dehydrogenase [NAD(+)], cytoplasmic (Gpd1, P13707); Glycerol-3-phosphate dehydrogenase [NAD(+)], cytoplasmic (Gpd1, Q5DTS5); Glycerol-3-phosphate acyltransferase; 1-acyl-sn-glycerol-3-phosphate acyltransferase

Genes in the diagram:
Gpam, Agpat1, Lpin1, Dgat1

Metabolites:
Coenzyme A; DG(21:0/i-19:0/0:0); Dihydroxyacetone phosphate; Docosanoyl-CoA; Glycerol 3-phosphate; Heneicosanoyl-CoA; Hydrogen Ion; Isononadecanoyl-CoA; LysoPA(21:0/0:0); NAD; NADH; PA(21:0/i-19:0); Phosphate; TG(21:0/i-19:0/22:0); Water

Reactions among these elements:
1. Dihydroxyacetone phosphate + NADH => Glycerol 3-phosphate + NAD; catalysed by Glycerol-3-phosphate dehydrogenase [NAD(+)], cytoplasmic (Gpd1)
2. Heneicosanoyl-CoA + Glycerol 3-phosphate => Coenzyme A + LysoPA(21:0/0:0); catalysed by Glycerol-3-phosphate acyltransferase (Gpam)
3. LysoPA(21:0/0:0) + Isononadecanoyl-CoA => Coenzyme A + PA(21:0/i-19:0); catalysed by 1-Acyl-sn-glycerol-3-phosphate acyltransferase (Agpat2)
4. PA(21:0/i-19:0) + Water => DG(21:0/i-19:0/0:0) + Phosphate; catalysed by Phosphatidate phosphatase (Lpin1)
5. DG(21:0/i-19:0/0:0) + Docosanoyl-CoA => TG(21:0/i-19:0/22:0) + Coenzyme A; catalysed by Diacylglycerol O-acyltransferase

References:
PMID 3027100, PMID 3755721, PMID 3015943, PMID 1721057, PMID 16682971, PMID 16141072, PMID 9299423, PMID 14656967, PMID 15367102, PMID 11792863, PMID 11138012, PMID 9789033

Pathway: De Novo Triacylglycerol Biosynthesis TG(21:0/i-19:0/22:0) (SMP0141910)